Cardiolipin Biosynthesis CL(13:0/i-14:0/a-15:0/a-21:0) (SMP0197551)

Organism: Homo sapiens
Category: Metabolite Pathway / Metabolic

Summary
Cardiolipin (CL) is an important component of the inner mitochondrial membrane where it constitutes about 20% of the total lipid composition. It is essential for the optimal function of numerous enzymes that are involved in mitochondrial energy metabolism (Wikipedia). Cardiolipin biosynthesis occurs mainly in the mitochondria, but there also exists an alternative synthesis route for CDP-diacylglycerol that takes place in the endoplasmic reticulum. This second route may supplement this pathway. All membrane-localized enzymes are coloured dark green in the image. First, dihydroxyacetone phosphate (or glycerone phosphate) from glycolysis is used by the cytosolic enzyme glycerol-3-phosphate dehydrogenase [NAD(+)] to synthesize sn-glycerol 3-phosphate. Second, the mitochondrial outer membrane enzyme glycerol-3-phosphate acyltransferase esterifies an acyl-group to the sn-1 position of sn-glycerol 3-phosphate to form 1-acyl-sn-glycerol 3-phosphate (lysophosphatidic acid or LPA). Third, the enzyme 1-acyl-sn-glycerol-3-phosphate acyltransferase converts LPA into phosphatidic acid (PA or 1,2-diacyl-sn-glycerol 3-phosphate) by esterifying an acyl-group to the sn-2 position of the glycerol backbone. PA is then transferred to the inner mitochondrial membrane to continue cardiolipin synthesis. Fourth, magnesium-dependent phosphatidate cytidylyltransferase catalyzes the conversion of PA into CDP-diacylglycerol. Fifth, CDP-diacylglycerol--glycerol-3-phosphate 3-phosphatidyltransferase synthesizes phosphatidylglycerophosphate (PGP). Sixth, phosphatidylglycerophosphatase and protein-tyrosine phosphatase dephosphorylates PGP to form phosphatidylglycerol (PG). Last, cardiolipin synthase catalyzes the synthesis of cardiolipin by transferring a phosphatidyl group from a second CDP-diacylglycerol to PG. It requires a divalent metal cation cofactor.

Reactions among these elements
1. Dihydroxyacetone phosphate + NADH => Glycerol 3-phosphate + NAD; catalysed by Glycerol-3-phosphate dehydrogenase [NAD(+)], cytoplasmic (GPD1)

Proteins
Glycerol-3-phosphate dehydrogenase [NAD(+)], cytoplasmic (GPD1, P21695); 1-Acyl-sn-glycerol-3-phosphate acyltransferase epsilon (AGPAT5, Q9NUQ2); Phosphatidate cytidylyltransferase 2 (CDS2, O95674); CDP-diacylglycerol--glycerol-3-phosphate 3-phosphatidyltransferase, mitochondrial (PGS1, Q32NB8); Phosphatidylglycerophosphatase and protein-tyrosine phosphatase 1 (PTPMT1, Q8WUK0); Cardiolipin synthase (CRLS1, Q9UJA2); Glycerol-3-phosphate acyltransferase

Genes in the diagram
GPAM

Metabolites
CDP-DG(a-15:0/a-21:0); Coenzyme A; Cytidine monophosphate; Cytidine triphosphate; Dihydroxyacetone phosphate; Glycerol 3-phosphate; Hydrogen Ion; Isotetradecanoyl-CoA; NAD; NADH; PG(16:0/16:0); Phosphate; Pyrophosphate; Tridecanoyl-CoA; Water

References
PMID 16678169, PMID 21173190, PMID 22409430, PMID 16460752, PMID 24549054, PMID 7772607, PMID 14702039, PMID 17974005